Sulfur cycle - Acinetobacter sp. 2019-01-05
KEGG pathway aczq01320
Organism: Acinetobacter sp. 2019-01-05 (Prokaryotes > Bacteria > other Gammaproteobacteria > Acinetobacter)
Derived from the reference map by orthology, which does not show that the pathway is active here.
Only part of this genome's gene assignments is listed here.
Class: Pathway map

[Reactions]
- Sulfate => Adenylyl sulfate. ATP + Sulfate <=> Diphosphate + Adenylyl sulfate (R00529, EC 2.7.7.4). Catalysed by sulfate adenylyltransferase subunit 1: cysN (SC192_13455); sulfate adenylyltransferase subunit 2: cysD (SC192_13460).
- Hydrogen sulfide => L-Cysteine. O-Acetyl-L-serine + Hydrogen sulfide <=> L-Cysteine + Acetate (R00897, EC 2.5.1.47). Catalysed by cysteine synthase: cysK (SC192_17495).

[Modules complete in this genome]
- Cysteine biosynthesis, serine => cysteine (M00021)
